De Novo Triacylglycerol Biosynthesis TG(a-25:0/15:0/i-19:0) (SMP0038875, PW039779)

Organism: Homo sapiens
Category: Metabolic

Reactions:
1. NADH + Dihydroxyacetone phosphate + Hydrogen Ion => NAD + Glycerol 3-phosphate; catalysed by Glycerol-3-phosphate dehydrogenase [NAD(+)], cytoplasmic (GPD1)
2. Anteisopentacosanoyl-CoA + Glycerol 3-phosphate => Coenzyme A + LPA(a-25:0/0:0); catalysed by Glycerol-3-phosphate acyltransferase 1, mitochondrial (GPAM)
3. LPA(a-25:0/0:0) + Pentadecanoyl-CoA => Coenzyme A + PA(a-25:0/15:0); catalysed by 1-acyl-sn-glycerol-3-phosphate acyltransferase alpha (AGPAT1)
4. PA(a-25:0/15:0) + Water => DG(a-25:0/15:0/0:0) + Phosphate; catalysed by Phosphatidate phosphatase LPIN1 (LPIN1)
5. DG(a-25:0/15:0/0:0) + Isononadecanoyl-CoA => Coenzyme A + TG(a-25:0/15:0/i-19:0); catalysed by Diacylglycerol O-acyltransferase 1 (DGAT1)

Linked pathways:
Glycolysis via Dihydroxyacetone phosphate

Proteins:
Glycerol-3-phosphate acyltransferase 1, mitochondrial (GPAM, Q9HCL2); Glycerol-3-phosphate dehydrogenase [NAD(+)], cytoplasmic (GPD1, P21695); 1-acyl-sn-glycerol-3-phosphate acyltransferase alpha (AGPAT1, Q99943); Diacylglycerol O-acyltransferase 1 (DGAT1, O75907); Phosphatidate phosphatase LPIN1 (LPIN1, Q14693)

Metabolites:
Anteisopentacosanoyl-CoA; Coenzyme A; DG(a-25:0/15:0/0:0); Dihydroxyacetone phosphate; Glycerol 3-phosphate; Hydrogen Ion; Isononadecanoyl-CoA; LPA(a-25:0/0:0); NAD; NADH; PA(a-25:0/15:0); Pentadecanoyl-CoA; Phosphate; TG(a-25:0/15:0/i-19:0); Water

Description:
A triglyceride (TG, triacylglycerol, TAG, or triacylglyceride) is an ester derived from glycerol and three fatty acids. Triglycerides are the main constituents of body fat in humans and other animals, as well as vegetable fat. They are also present in the blood to enable the bidirectional transference of adipose fat and blood glucose from the liver, and are a major component of human skin oils. (Wikipedia) De novo biosynthesis of triglycerides is also known as the phosphatidic acid pathway, and it is mainly associated with the liver and adipose tissue. All membrane-localized enzymes are coloured dark green in the image. First, dihydroxyacetone phosphate (or glycerone phosphate) from glycolysis is used by the cytosolic enzyme glycerol-3-phosphate dehydrogenase [NAD(+)] to synthesize sn-glycerol 3-phosphate. Second, the mitochondrial outer membrane enzyme glycerol-3-phosphate acyltransferase esterifies an acyl-group to the sn-1 position of sn-glycerol 3-phosphate to form 1-acyl-sn-glycerol 3-phosphate (lysophosphatidic acid or LPA). The next three steps are localized to the endoplasmic reticulum membrane. The enzyme 1-acyl-sn-glycerol-3-phosphate acyltransferase converts LPA into phosphatidic acid (1,2-diacyl-sn-glycerol 3-phosphate) by esterifying an acyl-group to the sn-2 position of the glycerol backbone. Next, magnesium-dependent phosphatidate phosphatase catalyzes the conversion of phosphatidic acid into diacylglycerol. Last, the enzyme diacylglycerol O-acyltransferase synthesizes triacylglycerol from diacylglycerol and a fatty acyl-CoA.

References:
PMID 18238778, PMID 21873652, PMID 16214399, PMID 8944226, PMID 24549054, PMID 7772607, PMID 14702039, PMID 17974005